One subsystem of Path2Models BMID000000140932, a genome-scale metabolic model of Niastella koreensis (strain DSM 17620 / KACC 11465 / GR20-10): 2 reactions and 6 genes.
The model assigns no subsystems; reactions are grouped by the KEGG pathway of their KEGG reaction, so a group may be only a fragment of its pathway. Arrows are two-way because the pipeline did not curate directions.

reaction | equation | compartment | EC | gene rule | PMID
L-tyrosine:2-oxoglutarate aminotransferase | 2-oxoglutarate + L-tyrosine zwitterion <=> 3-(4-hydroxyphenyl)pyruvate + L-glutamate | intracellular | 2.6.1.1, 2.6.1.5, 2.6.1.57, 2.6.1.9 | Niako_0287 or Niako_1001 or Niako_6088 or Niako_4494 | -
Prephenate:NAD+ oxidoreductase(decarboxylating) | prephenate + NAD(+) <=> NADH(2-) + CO(2) + 3-(4-hydroxyphenyl)pyruvate | intracellular | 1.3.1.12, 1.3.1.43, 1.3.1.52 | Niako_4509 or MetaCyc_GHC3_4547_MONOMER | -

Subsystem: Novobiocin biosynthesis